Organism: Homo sapiens
Category: Metabolite Pathway / Metabolic

Summary
A triglyceride (TG, triacylglycerol, TAG, or triacylglyceride) is an ester derived from glycerol and three fatty acids. Triglycerides are the main constituents of body fat in humans and other animals, as well as vegetable fat. They are also present in the blood to enable the bidirectional transference of adipose fat and blood glucose from the liver, and are a major component of human skin oils. (Wikipedia) De novo biosynthesis of triglycerides is also known as the phosphatidic acid pathway, and it is mainly associated with the liver and adipose tissue. All membrane-localized enzymes are coloured dark green in the image. First, dihydroxyacetone phosphate (or glycerone phosphate) from glycolysis is used by the cytosolic enzyme glycerol-3-phosphate dehydrogenase [NAD(+)] to synthesize sn-glycerol 3-phosphate. Second, the mitochondrial outer membrane enzyme glycerol-3-phosphate acyltransferase esterifies an acyl-group to the sn-1 position of sn-glycerol 3-phosphate to form 1-acyl-sn-glycerol 3-phosphate (lysophosphatidic acid or LPA). The next three steps are localized to the endoplasmic reticulum membrane. The enzyme 1-acyl-sn-glycerol-3-phosphate acyltransferase converts LPA into phosphatidic acid (1,2-diacyl-sn-glycerol 3-phosphate) by esterifying an acyl-group to the sn-2 position of the glycerol backbone. Next, magnesium-dependent phosphatidate phosphatase catalyzes the conversion of phosphatidic acid into diacylglycerol. Last, the enzyme diacylglycerol O-acyltransferase synthesizes triacylglycerol from diacylglycerol and a fatty acyl-CoA.

Reactions and transport
1. NADH + Dihydroxyacetone phosphate + Hydrogen Ion => NAD + Glycerol 3-phosphate; enzyme: Glycerol-3-phosphate dehydrogenase [NAD(+)], cytoplasmic (GPD1)
2. Isodocosanoyl-CoA + Glycerol 3-phosphate => Coenzyme A + LPA(i-22:0/0:0); enzyme: Glycerol-3-phosphate acyltransferase 1, mitochondrial (GPAM)
3. LPA(i-22:0/0:0) + Tetradecanoyl-CoA => Coenzyme A + PA(i-22:0/14:0); enzyme: 1-acyl-sn-glycerol-3-phosphate acyltransferase alpha (AGPAT1)
4. PA(i-22:0/14:0) + Water => DG(i-22:0/14:0/0:0) + Phosphate; enzyme: Phosphatidate phosphatase LPIN1 (LPIN1)
5. DG(i-22:0/14:0/0:0) + Isotetradecanoyl-CoA => Coenzyme A + TG(i-22:0/14:0/i-14:0); enzyme: Diacylglycerol O-acyltransferase 1 (DGAT1)

Linked pathways
Glycolysis via Dihydroxyacetone phosphate

Proteins
Glycerol-3-phosphate acyltransferase 1, mitochondrial (GPAM, Q9HCL2); Glycerol-3-phosphate dehydrogenase [NAD(+)], cytoplasmic (GPD1, P21695); 1-acyl-sn-glycerol-3-phosphate acyltransferase alpha (AGPAT1, Q99943); Diacylglycerol O-acyltransferase 1 (DGAT1, O75907); Phosphatidate phosphatase LPIN1 (LPIN1, Q14693)

Metabolites
Coenzyme A; DG(i-22:0/14:0/0:0); Dihydroxyacetone phosphate; Glycerol 3-phosphate; Hydrogen Ion; Isodocosanoyl-CoA; Isotetradecanoyl-CoA; LPA(i-22:0/0:0); NAD; NADH; PA(i-22:0/14:0); Phosphate; TG(i-22:0/14:0/i-14:0); Tetradecanoyl-CoA; Water

References
PMID 18238778, PMID 21873652, PMID 16214399, PMID 8944226, PMID 24549054, PMID 7772607, PMID 14702039, PMID 17974005

Pathway: De Novo Triacylglycerol Biosynthesis TG(i-22:0/14:0/i-14:0) (SMP0041686, PW042590)